Organism: Homo sapiens
Category: Metabolic

## Description
A triglyceride (TG, triacylglycerol, TAG, or triacylglyceride) is an ester derived from glycerol and three fatty acids. Triglycerides are the main constituents of body fat in humans and other animals, as well as vegetable fat. They are also present in the blood to enable the bidirectional transference of adipose fat and blood glucose from the liver, and are a major component of human skin oils. (Wikipedia) De novo biosynthesis of triglycerides is also known as the phosphatidic acid pathway, and it is mainly associated with the liver and adipose tissue. All membrane-localized enzymes are coloured dark green in the image. First, dihydroxyacetone phosphate (or glycerone phosphate) from glycolysis is used by the cytosolic enzyme glycerol-3-phosphate dehydrogenase [NAD(+)] to synthesize sn-glycerol 3-phosphate. Second, the mitochondrial outer membrane enzyme glycerol-3-phosphate acyltransferase esterifies an acyl-group to the sn-1 position of sn-glycerol 3-phosphate to form 1-acyl-sn-glycerol 3-phosphate (lysophosphatidic acid or LPA). The next three steps are localized to the endoplasmic reticulum membrane. The enzyme 1-acyl-sn-glycerol-3-phosphate acyltransferase converts LPA into phosphatidic acid (1,2-diacyl-sn-glycerol 3-phosphate) by esterifying an acyl-group to the sn-2 position of the glycerol backbone. Next, magnesium-dependent phosphatidate phosphatase catalyzes the conversion of phosphatidic acid into diacylglycerol. Last, the enzyme diacylglycerol O-acyltransferase synthesizes triacylglycerol from diacylglycerol and a fatty acyl-CoA.

## Proteins
Glycerol-3-phosphate acyltransferase 1, mitochondrial (GPAM, Q9HCL2); Glycerol-3-phosphate dehydrogenase [NAD(+)], cytoplasmic (GPD1, P21695); 1-acyl-sn-glycerol-3-phosphate acyltransferase alpha (AGPAT1, Q99943); Diacylglycerol O-acyltransferase 1 (DGAT1, O75907); Phosphatidate phosphatase LPIN1 (LPIN1, Q14693)

## Metabolites
Coenzyme A; DG(20:3(8Z,11Z,14Z)/22:2(13Z,16Z)/0:0); Dihomo-gamma-Linolenoyl-CoA; Dihydroxyacetone phosphate; Docosadienoyl-CoA; Glycerol 3-phosphate; Hydrogen Ion; LPA(20:3(8Z,11Z,14Z)/0:0); NAD; NADH; PA(20:3(8Z,11Z,14Z)/22:2(13Z,16Z)); Phosphate; TG(20:3(8Z,11Z,14Z)/22:2(13Z,16Z)/22:2(13Z,16Z)); Water

## Steps
1. NADH + Dihydroxyacetone phosphate + Hydrogen Ion => NAD + Glycerol 3-phosphate; catalysed by Glycerol-3-phosphate dehydrogenase [NAD(+)], cytoplasmic (GPD1)
2. Dihomo-gamma-Linolenoyl-CoA + Glycerol 3-phosphate => Coenzyme A + LPA(20:3(8Z,11Z,14Z)/0:0); catalysed by Glycerol-3-phosphate acyltransferase 1, mitochondrial (GPAM)
3. Docosadienoyl-CoA + LPA(20:3(8Z,11Z,14Z)/0:0) => Coenzyme A + PA(20:3(8Z,11Z,14Z)/22:2(13Z,16Z)); catalysed by 1-acyl-sn-glycerol-3-phosphate acyltransferase alpha (AGPAT1)
4. Water + PA(20:3(8Z,11Z,14Z)/22:2(13Z,16Z)) => DG(20:3(8Z,11Z,14Z)/22:2(13Z,16Z)/0:0) + Phosphate; catalysed by Phosphatidate phosphatase LPIN1 (LPIN1)
5. Docosadienoyl-CoA + DG(20:3(8Z,11Z,14Z)/22:2(13Z,16Z)/0:0) => Coenzyme A + TG(20:3(8Z,11Z,14Z)/22:2(13Z,16Z)/22:2(13Z,16Z)); catalysed by Diacylglycerol O-acyltransferase 1 (DGAT1)

## Linked pathways
Glycolysis via Dihydroxyacetone phosphate

## References
PMID 18238778, PMID 21873652, PMID 16214399, PMID 8944226, PMID 24549054, PMID 7772607, PMID 14702039, PMID 17974005

Pathway: De Novo Triacylglycerol Biosynthesis TG(20:3(8Z,11Z,14Z)/22:2(13Z,16Z)/22:2(13Z,16Z)) (SMP0035192, PW036094)